Glycerolipid metabolism in an organism or community that the file does not name (part 4 of 4)
Subsystem of BOFsensitivity_Yl (jdtibochab/sensitivityAnalysis), a genome-scale metabolic model of an organism or community that the file does not name. It holds 359 reactions and 36 genes.

reaction | equation | compartment | EC | gene rule | PMID
phospholipid: diacylglycerol acyltransferase (18:1(9Z)) | 1,2-Diacyl-sn-glycerol (1-hexadecanoyl,2-(9Z)-octadecenoyl, 16:0/18:1(9Z)) + 1,2-di-(9Z)-octadecenoyl-sn-glycerol 3-phosphate => 1-octadec-9-enoyl-sn-glycerol 3-phosphate + Triacylglycerol (16:0/18:1(9Z)/18:1(9Z)) | cytosol | - | maker_Scaffold_112-augustus-gene-0.87 | -
phospholipid: diacylglycerol acyltransferase (18:1(9Z)) | 1,2-Diacyl-sn-glycerol (1-octadecanoyl,2-(9Z)-octadecenoyl, 18:0/18:1(9Z)) + 1,2-di-(9Z)-octadecenoyl-sn-glycerol 3-phosphate => 1-octadec-9-enoyl-sn-glycerol 3-phosphate + Triacylglycerol (18:0/18:1(9Z)/18:1(9Z)) | cytosol | - | maker_Scaffold_112-augustus-gene-0.87 | -
phospholipid: diacylglycerol acyltransferase (18:1(9Z)) | 1,2-Diacyl-sn-glycerol (1,2-di-(11Z)-octadecenoyl, 18:1(11Z)/18:1(11Z)) + 1,2-di-(9Z)-octadecenoyl-sn-glycerol 3-phosphate => 1-octadec-9-enoyl-sn-glycerol 3-phosphate + Triacylglycerol (18:1(11Z)/18:1(11Z)/18:1(9Z)) | cytosol | - | maker_Scaffold_112-augustus-gene-0.87 | -
phospholipid: diacylglycerol acyltransferase (18:1(9Z)) | 1,2-Diacyl-sn-glycerol (1-(11Z)-octadecenoyl,2-(9Z)-octadecenoyl, 18:1(11Z)/18:1(9Z)) + 1,2-di-(9Z)-octadecenoyl-sn-glycerol 3-phosphate => 1-octadec-9-enoyl-sn-glycerol 3-phosphate + Triacylglycerol (18:1(11Z)/18:1(9Z)/18:1(9Z)) | cytosol | - | maker_Scaffold_112-augustus-gene-0.87 | -
phospholipid: diacylglycerol acyltransferase (18:1(9Z)) | 1,2-Diacyl-sn-glycerol (1-(9Z)-octadecenoyl,2-(11Z)-octadecenoyl, 18:1(9Z)/18:1(11Z)) + 1,2-di-(9Z)-octadecenoyl-sn-glycerol 3-phosphate => 1-octadec-9-enoyl-sn-glycerol 3-phosphate + Triacylglycerol (18:1(9Z)/18:1(11Z)/18:1(9Z)) | cytosol | - | maker_Scaffold_112-augustus-gene-0.87 | -
phospholipid: diacylglycerol acyltransferase (18:1(9Z)) | 1,2-Diacyl-sn-glycerol (1,2-di-(9Z)-octadecenoyl, 18:1(9Z)/18:1(9Z)) + 1,2-di-(9Z)-octadecenoyl-sn-glycerol 3-phosphate => 1-octadec-9-enoyl-sn-glycerol 3-phosphate + Triacylglycerol (18:1(9Z)/18:1(9Z)/18:1(9Z)) | cytosol | - | maker_Scaffold_112-augustus-gene-0.87 | -
phospholipid: diacylglycerol acyltransferase (16:0) | 1,2-Diacyl-sn-glycerol (1,2-di-(9Z)-octadecenoyl, 18:1(9Z)/18:1(9Z)) + 1-(11Z)-octadecenoyl,2-hexadecanoyl-sn-glycerol 3-phosphate => 1-octadec-11-enoyl-sn-glycerol 3-phosphate + Triacylglycerol (18:1(9Z)/18:1(9Z)/16:0) | cytosol | - | maker_Scaffold_112-augustus-gene-0.87 | -
phospholipid: diacylglycerol acyltransferase (16:0) | 1,2-Diacyl-sn-glycerol (1,2-di-(9Z)-octadecenoyl, 18:1(9Z)/18:1(9Z)) + 1-(9Z)-octadecenoyl,2-hexadecanoyl-sn-glycerol 3-phosphate => 1-octadec-9-enoyl-sn-glycerol 3-phosphate + Triacylglycerol (18:1(9Z)/18:1(9Z)/16:0) | cytosol | - | maker_Scaffold_112-augustus-gene-0.87 | -
phospholipid: diacylglycerol acyltransferase (18:1(11Z)) | 1,2-Diacyl-sn-glycerol (1,2-di-(9Z)-octadecenoyl, 18:1(9Z)/18:1(9Z)) + 1-hexadecanoyl,2-(11Z)-octadecenoyl-sn-glycerol 3-phosphate => 1-hexadecanoyl-sn-glycerol 3-phosphate + Triacylglycerol (18:1(9Z)/18:1(9Z)/18:1(11Z)) | cytosol | - | maker_Scaffold_112-augustus-gene-0.87 | -
1-hexadecanoyl-sn-glycerol 3-phosphate O-acyltransferase ((9Z)-C18:1) (CoA substrate) | 1-hexadecanoyl-sn-glycerol 3-phosphate + (9Z)-octadecenoyl-coa => CoA + 1-hexadecanoyl,2-(9Z)-octadecenoyl-sn-glycerol 3-phosphate | cytosol | - | maker_Scaffold_3256-snap-gene-0.9 | -
phosphatidate phosphatase (16:0/18:1(9Z)) | H2O + 1-hexadecanoyl,2-(9Z)-octadecenoyl-sn-glycerol 3-phosphate => 1,2-Diacyl-sn-glycerol (1-hexadecanoyl,2-(9Z)-octadecenoyl, 16:0/18:1(9Z)) + Phosphate | cytosol | - | (maker_Scaffold_1521-augustus-gene-0.24) or (maker_Scaffold_1571-augustus-gene-0.57) | -
diacylglycerol kinase (16:0/18:1(9Z)) | 1,2-Diacyl-sn-glycerol (1-hexadecanoyl,2-(9Z)-octadecenoyl, 16:0/18:1(9Z)) + ATP => ADP + H+ + 1-hexadecanoyl,2-(9Z)-octadecenoyl-sn-glycerol 3-phosphate | cytosol | - | (maker_Scaffold_1614-snap-gene-0.26) or (maker_Scaffold_1527-augustus-gene-0.24) | -
phospholipid: diacylglycerol acyltransferase (18:1(9Z)) | 1,2-Diacyl-sn-glycerol (1-hexadecanoyl,2-(11Z)-octadecenoyl, 16:0/18:1(11Z)) + 1-hexadecanoyl,2-(9Z)-octadecenoyl-sn-glycerol 3-phosphate => 1-hexadecanoyl-sn-glycerol 3-phosphate + Triacylglycerol (16:0/18:1(11Z)/18:1(9Z)) | cytosol | - | maker_Scaffold_112-augustus-gene-0.87 | -
phospholipid: diacylglycerol acyltransferase (18:1(9Z)) | 1,2-Diacyl-sn-glycerol (1-hexadecanoyl,2-(9Z)-octadecenoyl, 16:0/18:1(9Z)) + 1-hexadecanoyl,2-(9Z)-octadecenoyl-sn-glycerol 3-phosphate => 1-hexadecanoyl-sn-glycerol 3-phosphate + Triacylglycerol (16:0/18:1(9Z)/18:1(9Z)) | cytosol | - | maker_Scaffold_112-augustus-gene-0.87 | -
phospholipid: diacylglycerol acyltransferase (18:1(9Z)) | 1,2-Diacyl-sn-glycerol (1-octadecanoyl,2-(9Z)-octadecenoyl, 18:0/18:1(9Z)) + 1-hexadecanoyl,2-(9Z)-octadecenoyl-sn-glycerol 3-phosphate => 1-hexadecanoyl-sn-glycerol 3-phosphate + Triacylglycerol (18:0/18:1(9Z)/18:1(9Z)) | cytosol | - | maker_Scaffold_112-augustus-gene-0.87 | -
phospholipid: diacylglycerol acyltransferase (18:1(9Z)) | 1,2-Diacyl-sn-glycerol (1,2-di-(11Z)-octadecenoyl, 18:1(11Z)/18:1(11Z)) + 1-hexadecanoyl,2-(9Z)-octadecenoyl-sn-glycerol 3-phosphate => 1-hexadecanoyl-sn-glycerol 3-phosphate + Triacylglycerol (18:1(11Z)/18:1(11Z)/18:1(9Z)) | cytosol | - | maker_Scaffold_112-augustus-gene-0.87 | -
phospholipid: diacylglycerol acyltransferase (18:1(9Z)) | 1,2-Diacyl-sn-glycerol (1-(11Z)-octadecenoyl,2-(9Z)-octadecenoyl, 18:1(11Z)/18:1(9Z)) + 1-hexadecanoyl,2-(9Z)-octadecenoyl-sn-glycerol 3-phosphate => 1-hexadecanoyl-sn-glycerol 3-phosphate + Triacylglycerol (18:1(11Z)/18:1(9Z)/18:1(9Z)) | cytosol | - | maker_Scaffold_112-augustus-gene-0.87 | -
phospholipid: diacylglycerol acyltransferase (18:1(9Z)) | 1,2-Diacyl-sn-glycerol (1-(9Z)-octadecenoyl,2-(11Z)-octadecenoyl, 18:1(9Z)/18:1(11Z)) + 1-hexadecanoyl,2-(9Z)-octadecenoyl-sn-glycerol 3-phosphate => 1-hexadecanoyl-sn-glycerol 3-phosphate + Triacylglycerol (18:1(9Z)/18:1(11Z)/18:1(9Z)) | cytosol | - | maker_Scaffold_112-augustus-gene-0.87 | -
phospholipid: diacylglycerol acyltransferase (18:1(9Z)) | 1,2-Diacyl-sn-glycerol (1,2-di-(9Z)-octadecenoyl, 18:1(9Z)/18:1(9Z)) + 1-hexadecanoyl,2-(9Z)-octadecenoyl-sn-glycerol 3-phosphate => 1-hexadecanoyl-sn-glycerol 3-phosphate + Triacylglycerol (18:1(9Z)/18:1(9Z)/18:1(9Z)) | cytosol | - | maker_Scaffold_112-augustus-gene-0.87 | -
phospholipid: diacylglycerol acyltransferase (16:0) | 1,2-Diacyl-sn-glycerol (1-hexadecanoyl,2-(9Z)-octadecenoyl, 16:0/18:1(9Z)) + 1-(11Z)-octadecenoyl,2-hexadecanoyl-sn-glycerol 3-phosphate => 1-octadec-11-enoyl-sn-glycerol 3-phosphate + Triacylglycerol (16:0/18:1(9Z)/16:0) | cytosol | - | maker_Scaffold_112-augustus-gene-0.87 | -
phospholipid: diacylglycerol acyltransferase (16:0) | 1,2-Diacyl-sn-glycerol (1-hexadecanoyl,2-(9Z)-octadecenoyl, 16:0/18:1(9Z)) + 1-(9Z)-octadecenoyl,2-hexadecanoyl-sn-glycerol 3-phosphate => 1-octadec-9-enoyl-sn-glycerol 3-phosphate + Triacylglycerol (16:0/18:1(9Z)/16:0) | cytosol | - | maker_Scaffold_112-augustus-gene-0.87 | -
phospholipid: diacylglycerol acyltransferase (18:1(11Z)) | 1,2-Diacyl-sn-glycerol (1-hexadecanoyl,2-(9Z)-octadecenoyl, 16:0/18:1(9Z)) + 1-hexadecanoyl,2-(11Z)-octadecenoyl-sn-glycerol 3-phosphate => 1-hexadecanoyl-sn-glycerol 3-phosphate + Triacylglycerol (16:0/18:1(9Z)/18:1(11Z)) | cytosol | - | maker_Scaffold_112-augustus-gene-0.87 | -
phospholipid: diacylglycerol acyltransferase (18:1(11Z)) | 1,2-Diacyl-sn-glycerol (1-hexadecanoyl,2-(9Z)-octadecenoyl, 16:0/18:1(9Z)) + 1-(11Z)-octadecenoyl,2-(11Z)-octadecenoyl-sn-glycerol 3-phosphate => 1-octadec-11-enoyl-sn-glycerol 3-phosphate + Triacylglycerol (16:0/18:1(9Z)/18:1(11Z)) | cytosol | - | maker_Scaffold_112-augustus-gene-0.87 | -
phospholipid: diacylglycerol acyltransferase (18:1(11Z)) | 1,2-Diacyl-sn-glycerol (1-hexadecanoyl,2-(9Z)-octadecenoyl, 16:0/18:1(9Z)) + 1-(9Z)-octadecenoyl,2-(11Z)-octadecenoyl-sn-glycerol 3-phosphate => 1-octadec-9-enoyl-sn-glycerol 3-phosphate + Triacylglycerol (16:0/18:1(9Z)/18:1(11Z)) | cytosol | - | maker_Scaffold_112-augustus-gene-0.87 | -
phospholipid: diacylglycerol acyltransferase (18:1(9Z)) | 1,2-Diacyl-sn-glycerol (1-hexadecanoyl,2-(9Z)-octadecenoyl, 16:0/18:1(9Z)) + 1-octadecanoyl,2-(9Z)-octadecenoyl-sn-glycerol 3-phosphate => 1-octadecanoyl-sn-glycerol 3-phosphate + Triacylglycerol (16:0/18:1(9Z)/18:1(9Z)) | cytosol | - | maker_Scaffold_112-augustus-gene-0.87 | -
1-octadecanoyl-sn-glycerol 3-phosphate O-acyltransferase ((9Z)-C18:1) (CoA substrate) | 1-octadecanoyl-sn-glycerol 3-phosphate + (9Z)-octadecenoyl-coa => CoA + 1-octadecanoyl,2-(9Z)-octadecenoyl-sn-glycerol 3-phosphate | cytosol | - | maker_Scaffold_3256-snap-gene-0.9 | -
phosphatidate phosphatase (18:0/18:1(9Z)) | H2O + 1-octadecanoyl,2-(9Z)-octadecenoyl-sn-glycerol 3-phosphate => 1,2-Diacyl-sn-glycerol (1-octadecanoyl,2-(9Z)-octadecenoyl, 18:0/18:1(9Z)) + Phosphate | cytosol | - | (maker_Scaffold_1521-augustus-gene-0.24) or (maker_Scaffold_1571-augustus-gene-0.57) | -
diacylglycerol kinase (18:0/18:1(9Z)) | 1,2-Diacyl-sn-glycerol (1-octadecanoyl,2-(9Z)-octadecenoyl, 18:0/18:1(9Z)) + ATP => ADP + H+ + 1-octadecanoyl,2-(9Z)-octadecenoyl-sn-glycerol 3-phosphate | cytosol | - | (maker_Scaffold_1614-snap-gene-0.26) or (maker_Scaffold_1527-augustus-gene-0.24) | -
phospholipid: diacylglycerol acyltransferase (18:1(9Z)) | 1,2-Diacyl-sn-glycerol (1-hexadecanoyl,2-(11Z)-octadecenoyl, 16:0/18:1(11Z)) + 1-octadecanoyl,2-(9Z)-octadecenoyl-sn-glycerol 3-phosphate => 1-octadecanoyl-sn-glycerol 3-phosphate + Triacylglycerol (16:0/18:1(11Z)/18:1(9Z)) | cytosol | - | maker_Scaffold_112-augustus-gene-0.87 | -
phospholipid: diacylglycerol acyltransferase (18:1(9Z)) | 1,2-Diacyl-sn-glycerol (1-octadecanoyl,2-(9Z)-octadecenoyl, 18:0/18:1(9Z)) + 1-octadecanoyl,2-(9Z)-octadecenoyl-sn-glycerol 3-phosphate => 1-octadecanoyl-sn-glycerol 3-phosphate + Triacylglycerol (18:0/18:1(9Z)/18:1(9Z)) | cytosol | - | maker_Scaffold_112-augustus-gene-0.87 | -
phospholipid: diacylglycerol acyltransferase (18:1(9Z)) | 1,2-Diacyl-sn-glycerol (1,2-di-(11Z)-octadecenoyl, 18:1(11Z)/18:1(11Z)) + 1-octadecanoyl,2-(9Z)-octadecenoyl-sn-glycerol 3-phosphate => 1-octadecanoyl-sn-glycerol 3-phosphate + Triacylglycerol (18:1(11Z)/18:1(11Z)/18:1(9Z)) | cytosol | - | maker_Scaffold_112-augustus-gene-0.87 | -
phospholipid: diacylglycerol acyltransferase (18:1(9Z)) | 1,2-Diacyl-sn-glycerol (1-(11Z)-octadecenoyl,2-(9Z)-octadecenoyl, 18:1(11Z)/18:1(9Z)) + 1-octadecanoyl,2-(9Z)-octadecenoyl-sn-glycerol 3-phosphate => 1-octadecanoyl-sn-glycerol 3-phosphate + Triacylglycerol (18:1(11Z)/18:1(9Z)/18:1(9Z)) | cytosol | - | maker_Scaffold_112-augustus-gene-0.87 | -
phospholipid: diacylglycerol acyltransferase (18:1(9Z)) | 1,2-Diacyl-sn-glycerol (1-(9Z)-octadecenoyl,2-(11Z)-octadecenoyl, 18:1(9Z)/18:1(11Z)) + 1-octadecanoyl,2-(9Z)-octadecenoyl-sn-glycerol 3-phosphate => 1-octadecanoyl-sn-glycerol 3-phosphate + Triacylglycerol (18:1(9Z)/18:1(11Z)/18:1(9Z)) | cytosol | - | maker_Scaffold_112-augustus-gene-0.87 | -
phospholipid: diacylglycerol acyltransferase (18:1(9Z)) | 1,2-Diacyl-sn-glycerol (1,2-di-(9Z)-octadecenoyl, 18:1(9Z)/18:1(9Z)) + 1-octadecanoyl,2-(9Z)-octadecenoyl-sn-glycerol 3-phosphate => 1-octadecanoyl-sn-glycerol 3-phosphate + Triacylglycerol (18:1(9Z)/18:1(9Z)/18:1(9Z)) | cytosol | - | maker_Scaffold_112-augustus-gene-0.87 | -
phospholipid: diacylglycerol acyltransferase (16:0) | 1,2-Diacyl-sn-glycerol (1-octadecanoyl,2-(9Z)-octadecenoyl, 18:0/18:1(9Z)) + 1-(11Z)-octadecenoyl,2-hexadecanoyl-sn-glycerol 3-phosphate => 1-octadec-11-enoyl-sn-glycerol 3-phosphate + Triacylglycerol (18:0/18:1(9Z)/16:0) | cytosol | - | maker_Scaffold_112-augustus-gene-0.87 | -
phospholipid: diacylglycerol acyltransferase (16:0) | 1,2-Diacyl-sn-glycerol (1-octadecanoyl,2-(9Z)-octadecenoyl, 18:0/18:1(9Z)) + 1-(9Z)-octadecenoyl,2-hexadecanoyl-sn-glycerol 3-phosphate => 1-octadec-9-enoyl-sn-glycerol 3-phosphate + Triacylglycerol (18:0/18:1(9Z)/16:0) | cytosol | - | maker_Scaffold_112-augustus-gene-0.87 | -
phospholipid: diacylglycerol acyltransferase (18:1(11Z)) | 1,2-Diacyl-sn-glycerol (1-octadecanoyl,2-(9Z)-octadecenoyl, 18:0/18:1(9Z)) + 1-hexadecanoyl,2-(11Z)-octadecenoyl-sn-glycerol 3-phosphate => 1-hexadecanoyl-sn-glycerol 3-phosphate + Triacylglycerol (18:0/18:1(9Z)/18:1(11Z)) | cytosol | - | maker_Scaffold_112-augustus-gene-0.87 | -
phospholipid: diacylglycerol acyltransferase (18:1(11Z)) | 1,2-Diacyl-sn-glycerol (1-octadecanoyl,2-(9Z)-octadecenoyl, 18:0/18:1(9Z)) + 1-(11Z)-octadecenoyl,2-(11Z)-octadecenoyl-sn-glycerol 3-phosphate => 1-octadec-11-enoyl-sn-glycerol 3-phosphate + Triacylglycerol (18:0/18:1(9Z)/18:1(11Z)) | cytosol | - | maker_Scaffold_112-augustus-gene-0.87 | -
phospholipid: diacylglycerol acyltransferase (18:1(11Z)) | 1,2-Diacyl-sn-glycerol (1-octadecanoyl,2-(9Z)-octadecenoyl, 18:0/18:1(9Z)) + 1-(9Z)-octadecenoyl,2-(11Z)-octadecenoyl-sn-glycerol 3-phosphate => 1-octadec-9-enoyl-sn-glycerol 3-phosphate + Triacylglycerol (18:0/18:1(9Z)/18:1(11Z)) | cytosol | - | maker_Scaffold_112-augustus-gene-0.87 | -
phospholipid: diacylglycerol acyltransferase (18:1(11Z)) | 1,2-Diacyl-sn-glycerol (1,2-di-(9Z)-octadecenoyl, 18:1(9Z)/18:1(9Z)) + 1-(11Z)-octadecenoyl,2-(11Z)-octadecenoyl-sn-glycerol 3-phosphate => 1-octadec-11-enoyl-sn-glycerol 3-phosphate + Triacylglycerol (18:1(9Z)/18:1(9Z)/18:1(11Z)) | cytosol | - | maker_Scaffold_112-augustus-gene-0.87 | -
phospholipid: diacylglycerol acyltransferase (18:1(11Z)) | 1,2-Diacyl-sn-glycerol (1,2-di-(9Z)-octadecenoyl, 18:1(9Z)/18:1(9Z)) + 1-(9Z)-octadecenoyl,2-(11Z)-octadecenoyl-sn-glycerol 3-phosphate => 1-octadec-9-enoyl-sn-glycerol 3-phosphate + Triacylglycerol (18:1(9Z)/18:1(9Z)/18:1(11Z)) | cytosol | - | maker_Scaffold_112-augustus-gene-0.87 | -
phospholipid: diacylglycerol acyltransferase (18:1(9Z)) | 1,2-Diacyl-sn-glycerol (1,2-di-(9Z)-octadecenoyl, 18:1(9Z)/18:1(9Z)) + 1-(11Z)-octadecenoyl,2-(9Z)-octadecenoyl-sn-glycerol 3-phosphate => 1-octadec-11-enoyl-sn-glycerol 3-phosphate + Triacylglycerol (18:1(9Z)/18:1(9Z)/18:1(9Z)) | cytosol | - | maker_Scaffold_112-augustus-gene-0.87 | -
phospholipid: diacylglycerol acyltransferase (18:1(11Z)) | 1,2-Diacyl-sn-glycerol (1,2-di-(11Z)-octadecenoyl, 18:1(11Z)/18:1(11Z)) + 1-(9Z)-octadecenoyl,2-(11Z)-octadecenoyl-sn-glycerol 3-phosphate => 1-octadec-9-enoyl-sn-glycerol 3-phosphate + Triacylglycerol (18:1(11Z)/18:1(11Z)/18:1(11Z)) | cytosol | - | maker_Scaffold_112-augustus-gene-0.87 | -
phospholipid: diacylglycerol acyltransferase (18:1(11Z)) | 1,2-Diacyl-sn-glycerol (1-(11Z)-octadecenoyl,2-(9Z)-octadecenoyl, 18:1(11Z)/18:1(9Z)) + 1-(9Z)-octadecenoyl,2-(11Z)-octadecenoyl-sn-glycerol 3-phosphate => 1-octadec-9-enoyl-sn-glycerol 3-phosphate + Triacylglycerol (18:1(11Z)/18:1(9Z)/18:1(11Z)) | cytosol | - | maker_Scaffold_112-augustus-gene-0.87 | -
phospholipid: diacylglycerol acyltransferase (18:1(11Z)) | 1,2-Diacyl-sn-glycerol (1-(9Z)-octadecenoyl,2-(11Z)-octadecenoyl, 18:1(9Z)/18:1(11Z)) + 1-(9Z)-octadecenoyl,2-(11Z)-octadecenoyl-sn-glycerol 3-phosphate => 1-octadec-9-enoyl-sn-glycerol 3-phosphate + Triacylglycerol (18:1(9Z)/18:1(11Z)/18:1(11Z)) | cytosol | - | maker_Scaffold_112-augustus-gene-0.87 | -
phospholipid: diacylglycerol acyltransferase (16:0) | 1,2-Diacyl-sn-glycerol (1,2-di-(11Z)-octadecenoyl, 18:1(11Z)/18:1(11Z)) + 1-(9Z)-octadecenoyl,2-hexadecanoyl-sn-glycerol 3-phosphate => 1-octadec-9-enoyl-sn-glycerol 3-phosphate + Triacylglycerol (18:1(11Z)/18:1(11Z)/16:0) | cytosol | - | maker_Scaffold_112-augustus-gene-0.87 | -
phospholipid: diacylglycerol acyltransferase (16:0) | 1,2-Diacyl-sn-glycerol (1-(11Z)-octadecenoyl,2-(9Z)-octadecenoyl, 18:1(11Z)/18:1(9Z)) + 1-(9Z)-octadecenoyl,2-hexadecanoyl-sn-glycerol 3-phosphate => 1-octadec-9-enoyl-sn-glycerol 3-phosphate + Triacylglycerol (18:1(11Z)/18:1(9Z)/16:0) | cytosol | - | maker_Scaffold_112-augustus-gene-0.87 | -
phospholipid: diacylglycerol acyltransferase (18:1(11Z)) | 1,2-Diacyl-sn-glycerol (1-(9Z)-octadecenoyl,2-(11Z)-octadecenoyl, 18:1(9Z)/18:1(11Z)) + 1-hexadecanoyl,2-(11Z)-octadecenoyl-sn-glycerol 3-phosphate => 1-hexadecanoyl-sn-glycerol 3-phosphate + Triacylglycerol (18:1(9Z)/18:1(11Z)/18:1(11Z)) | cytosol | - | maker_Scaffold_112-augustus-gene-0.87 | -
phospholipid: diacylglycerol acyltransferase (18:1(11Z)) | 1,2-Diacyl-sn-glycerol (1-(9Z)-octadecenoyl,2-(11Z)-octadecenoyl, 18:1(9Z)/18:1(11Z)) + 1-(11Z)-octadecenoyl,2-(11Z)-octadecenoyl-sn-glycerol 3-phosphate => 1-octadec-11-enoyl-sn-glycerol 3-phosphate + Triacylglycerol (18:1(9Z)/18:1(11Z)/18:1(11Z)) | cytosol | - | maker_Scaffold_112-augustus-gene-0.87 | -
phospholipid: diacylglycerol acyltransferase (16:0) | 1,2-Diacyl-sn-glycerol (1-(11Z)-octadecenoyl,2-(9Z)-octadecenoyl, 18:1(11Z)/18:1(9Z)) + 1-(11Z)-octadecenoyl,2-hexadecanoyl-sn-glycerol 3-phosphate => 1-octadec-11-enoyl-sn-glycerol 3-phosphate + Triacylglycerol (18:1(11Z)/18:1(9Z)/16:0) | cytosol | - | maker_Scaffold_112-augustus-gene-0.87 | -
phospholipid: diacylglycerol acyltransferase (18:1(11Z)) | 1,2-Diacyl-sn-glycerol (1-(11Z)-octadecenoyl,2-(9Z)-octadecenoyl, 18:1(11Z)/18:1(9Z)) + 1-hexadecanoyl,2-(11Z)-octadecenoyl-sn-glycerol 3-phosphate => 1-hexadecanoyl-sn-glycerol 3-phosphate + Triacylglycerol (18:1(11Z)/18:1(9Z)/18:1(11Z)) | cytosol | - | maker_Scaffold_112-augustus-gene-0.87 | -
phospholipid: diacylglycerol acyltransferase (18:1(11Z)) | 1,2-Diacyl-sn-glycerol (1-(11Z)-octadecenoyl,2-(9Z)-octadecenoyl, 18:1(11Z)/18:1(9Z)) + 1-(11Z)-octadecenoyl,2-(11Z)-octadecenoyl-sn-glycerol 3-phosphate => 1-octadec-11-enoyl-sn-glycerol 3-phosphate + Triacylglycerol (18:1(11Z)/18:1(9Z)/18:1(11Z)) | cytosol | - | maker_Scaffold_112-augustus-gene-0.87 | -
phospholipid: diacylglycerol acyltransferase (18:1(11Z)) | 1,2-Diacyl-sn-glycerol (1,2-di-(11Z)-octadecenoyl, 18:1(11Z)/18:1(11Z)) + 1-(11Z)-octadecenoyl,2-(11Z)-octadecenoyl-sn-glycerol 3-phosphate => 1-octadec-11-enoyl-sn-glycerol 3-phosphate + Triacylglycerol (18:1(11Z)/18:1(11Z)/18:1(11Z)) | cytosol | - | maker_Scaffold_112-augustus-gene-0.87 | -
phospholipid: diacylglycerol acyltransferase (18:1(11Z)) | 1,2-Diacyl-sn-glycerol (1,2-di-(11Z)-octadecenoyl, 18:1(11Z)/18:1(11Z)) + 1-hexadecanoyl,2-(11Z)-octadecenoyl-sn-glycerol 3-phosphate => 1-hexadecanoyl-sn-glycerol 3-phosphate + Triacylglycerol (18:1(11Z)/18:1(11Z)/18:1(11Z)) | cytosol | - | maker_Scaffold_112-augustus-gene-0.87 | -
glycerol-3-phosphate: acyl-coa acyltransferase (18:0) | Glycerol 3-phosphate + octadecanoyl-coa => 1-octadecanoyl-sn-glycerol 3-phosphate + CoA | cytosol | 2.3.1.15 | maker_Scaffold_1801-augustus-gene-0.22 | -
glycerol-3-phosphate: acyl-coa acyltransferase (18:1(9Z)) | Glycerol 3-phosphate + (9Z)-octadecenoyl-coa => 1-octadec-9-enoyl-sn-glycerol 3-phosphate + CoA | cytosol | - | maker_Scaffold_1801-augustus-gene-0.22 | -
glycerol-3-phosphate: acyl-coa acyltransferase (18:1(11Z)) | Glycerol 3-phosphate + (11Z)-octadecenoyl-coa => 1-octadec-11-enoyl-sn-glycerol 3-phosphate + CoA | cytosol | 2.3.1.15 | maker_Scaffold_1801-augustus-gene-0.22 | -
diacylglycerol kinase (16:0/18:1(11Z)) | 1,2-Diacyl-sn-glycerol (1-hexadecanoyl,2-(11Z)-octadecenoyl, 16:0/18:1(11Z)) + ATP => ADP + H+ + 1-hexadecanoyl,2-(11Z)-octadecenoyl-sn-glycerol 3-phosphate | cytosol | - | (maker_Scaffold_1614-snap-gene-0.26) or (maker_Scaffold_1527-augustus-gene-0.24) | -
phospholipid: diacylglycerol acyltransferase (18:1(11Z)) | 1,2-Diacyl-sn-glycerol (1-hexadecanoyl,2-(11Z)-octadecenoyl, 16:0/18:1(11Z)) + 1-hexadecanoyl,2-(11Z)-octadecenoyl-sn-glycerol 3-phosphate => 1-hexadecanoyl-sn-glycerol 3-phosphate + Triacylglycerol (16:0/18:1(11Z)/18:1(11Z)) | cytosol | - | maker_Scaffold_112-augustus-gene-0.87 | -
oleate desaturase (18:0/18:2(9Z,12Z)) | 2 Reduced ferredoxin + 2 H+ + O2 + phosphatidylethanolamine (18:0/18:1(9Z)) => 2 Oxidized ferredoxin + 2 H2O + phosphatidylethanolamine (18:0/18:2(9Z,12Z)) | cytosol | - | (maker_Scaffold_1346-augustus-gene-0.80) or (maker_Scaffold_89-augustus-gene-0.152) | -
delta5 desaturase (18:0/18:3(5Z,9Z,12Z)) | 2 Reduced ferredoxin + 2 H+ + O2 + phosphatidylethanolamine (18:0/18:2(9Z,12Z)) => 2 Oxidized ferredoxin + 2 H2O + phosphatidylethanolamine (18:0/18:3(5Z,9Z,12Z)) | cytosol | - | (maker_Scaffold_1346-augustus-gene-0.80) or (maker_Scaffold_89-augustus-gene-0.152) | -
linoleate desaturase (18:0/18:4(5Z,9Z,12Z,15Z)) | 2 Reduced ferredoxin + 2 H+ + O2 + phosphatidylethanolamine (18:0/18:3(5Z,9Z,12Z)) => 2 Oxidized ferredoxin + 2 H2O + phosphatidylethanolamine (18:0/18:4(5Z,9Z,12Z,15Z)) | cytosol | - | (maker_Scaffold_1346-augustus-gene-0.80) or (maker_Scaffold_89-augustus-gene-0.152) | -
oleate desaturase (18:1(11Z)/18:2(9Z,12Z)) (PE) | 2 Reduced ferredoxin + 2 H+ + O2 + phosphatidylethanolamine (18:1(11Z)/18:1(9Z)) => 2 Oxidized ferredoxin + 2 H2O + phosphatidylethanolamine (18:1(11Z)/18:2(9Z,12Z)) | cytosol | - | (maker_Scaffold_1346-augustus-gene-0.80) or (maker_Scaffold_89-augustus-gene-0.152) | -
delta5 desaturase (18:1(11Z)/18:3(5Z,9Z,12Z)) (PE) | 2 Reduced ferredoxin + 2 H+ + O2 + phosphatidylethanolamine (18:1(11Z)/18:2(9Z,12Z)) => 2 Oxidized ferredoxin + 2 H2O + phosphatidylethanolamine (18:1(11Z)/18:3(5Z,9Z,12Z)) | cytosol | - | (maker_Scaffold_1346-augustus-gene-0.80) or (maker_Scaffold_89-augustus-gene-0.152) | -
linoleate desaturase (18:1(11Z)/18:4(5Z,9Z,12Z,15Z)) (PE) | 2 Reduced ferredoxin + 2 H+ + O2 + phosphatidylethanolamine (18:1(11Z)/18:3(5Z,9Z,12Z)) => 2 Oxidized ferredoxin + 2 H2O + phosphatidylethanolamine (18:1(11Z)/18:4(5Z,9Z,12Z,15Z)) | cytosol | - | (maker_Scaffold_1346-augustus-gene-0.80) or (maker_Scaffold_89-augustus-gene-0.152) | -
oleate desaturase (18:1(9Z)/18:2(9Z,12Z)) (PE) | 2 Reduced ferredoxin + 2 H+ + O2 + phosphatidylethanolamine (18:1(9Z)/18:1(9Z)) => 2 Oxidized ferredoxin + 2 H2O + phosphatidylethanolamine (18:1(9Z)/18:2(9Z,12Z)) | cytosol | - | (maker_Scaffold_1346-augustus-gene-0.80) or (maker_Scaffold_89-augustus-gene-0.152) | -
delta5 desaturase (18:1(9Z)/18:3(5Z,9Z,12Z)) (PE) | 2 Reduced ferredoxin + 2 H+ + O2 + phosphatidylethanolamine (18:1(9Z)/18:2(9Z,12Z)) => 2 Oxidized ferredoxin + 2 H2O + phosphatidylethanolamine (18:1(9Z)/18:3(5Z,9Z,12Z)) | cytosol | - | (maker_Scaffold_1346-augustus-gene-0.80) or (maker_Scaffold_89-augustus-gene-0.152) | -
linoleate desaturase (18:1(9Z)/18:4(5Z,9Z,12Z,15Z)) (PE) | 2 Reduced ferredoxin + 2 H+ + O2 + phosphatidylethanolamine (18:1(9Z)/18:3(5Z,9Z,12Z)) => 2 Oxidized ferredoxin + 2 H2O + phosphatidylethanolamine (18:1(9Z)/18:4(5Z,9Z,12Z,15Z)) | cytosol | - | (maker_Scaffold_1346-augustus-gene-0.80) or (maker_Scaffold_89-augustus-gene-0.152) | -
oleate desaturase (18:2(9Z,12Z)/18:3(5Z,9Z,12Z)) (PE) | 2 Reduced ferredoxin + 2 H+ + O2 + phosphatidylethanolamine (18:1(9Z)/18:3(5Z,9Z,12Z)) => 2 Oxidized ferredoxin + 2 H2O + phosphatidylethanolamine (18:2(9Z,12Z)/18:3(5Z,9Z,12Z)) | cytosol | - | (maker_Scaffold_1346-augustus-gene-0.80) or (maker_Scaffold_89-augustus-gene-0.152) | -
sulfolipid 2'-O-acyltransferase (2'-18:3(5,9,12,15)/18:1(11Z)/16:0) | coniferonyl-coa + Sulfoquinovosyldiacylglycerol (1-(11Z)-octadecenoyl,2-hexadecanoyl, 18:1(11Z)/16:0) => 2'-O-all-cis-5,9,12,15-octadecatetraenoyl-sulfoquinovosyldiacylglycerol (2'-18:4(5,9,12,15)/18:1(11Z)/16:0) + CoA | cytosol | - | - | -
sulfolipid 2'-O-acyltransferase (2'-18:4(5,9,12,15)/18:1(9Z)/16:0) | coniferonyl-coa + Sulfoquinovosyldiacylglycerol (1-(9Z)-octadecenoyl,2-hexadecanoyl, 18:1(9Z)/16:0) => 2'-O-all-cis-5,9,12,15-octadecatetraenoyl-sulfoquinovosyldiacylglycerol (2'-18:4(5,9,12,15)/18:1(9Z)/16:0) + CoA | cytosol | - | - | -
oleate desaturase (2'-18:4(5Z,9Z,12Z,15Z)/18:2(9Z,12Z)/16:0) | 2'-O-all-cis-5,9,12,15-octadecatetraenoyl-sulfoquinovosyldiacylglycerol (2'-18:4(5,9,12,15)/18:1(9Z)/16:0) + 2 Reduced ferredoxin + 2 H+ + O2 => 2'-O-all-cis-5,9,12,15-octadecatetraenoyl-sulfoquinovosyldiacylglycerol (2'-18:4(5,9,12,15)/18:2(9Z,12Z)/16:0) + 2 Oxidized ferredoxin + 2 H2O | cytosol | - | (maker_Scaffold_1346-augustus-gene-0.80) or (maker_Scaffold_89-augustus-gene-0.152) | -
linoleate desaturase (2'-18:4(5Z,9Z,12Z,15Z)/18:3(9Z,12Z,15Z)/16:0) | 2'-O-all-cis-5,9,12,15-octadecatetraenoyl-sulfoquinovosyldiacylglycerol (2'-18:4(5,9,12,15)/18:2(9Z,12Z)/16:0) + 2 Reduced ferredoxin + 2 H+ + O2 => 2'-O-all-cis-5,9,12,15-octadecatetraenoyl-sulfoquinovosyldiacylglycerol (2'-18:4(5,9,12,15)/18:3(9Z,12Z,15Z)/16:0) + 2 Oxidized ferredoxin + 2 H2O | cytosol | - | (maker_Scaffold_1346-augustus-gene-0.80) or (maker_Scaffold_89-augustus-gene-0.152) | -
sulfolipid 2'-O-acyltransferase (2'-18:3(5,9,12)/18:1(11Z)/16:0) | pinolenyl-coa + Sulfoquinovosyldiacylglycerol (1-(11Z)-octadecenoyl,2-hexadecanoyl, 18:1(11Z)/16:0) => 2'-O-all-cis-5,9,12-octadecatrienoyl-sulfoquinovosyldiacylglycerol (2'-18:3(5,9,12)/18:1(11Z)/16:0) + CoA | cytosol | - | - | -
sulfolipid 2'-O-acyltransferase (2'-18:3(5,9,12)/18:1(9Z)/16:0) | pinolenyl-coa + Sulfoquinovosyldiacylglycerol (1-(9Z)-octadecenoyl,2-hexadecanoyl, 18:1(9Z)/16:0) => 2'-O-all-cis-5,9,12-octadecatrienoyl-sulfoquinovosyldiacylglycerol (2'-18:3(5,9,12)/18:1(9Z)/16:0) + CoA | cytosol | - | - | -
oleate desaturase (2'-18:3(5Z,9Z,12Z)/18:2(9Z,12Z)/16:0) | 2'-O-all-cis-5,9,12-octadecatrienoyl-sulfoquinovosyldiacylglycerol (2'-18:3(5,9,12)/18:1(9Z)/16:0) + 2 Reduced ferredoxin + 2 H+ + O2 => 2'-O-all-cis-5,9,12-octadecatrienoyl-sulfoquinovosyldiacylglycerol (2'-18:3(5,9,12)/18:2(9Z,12Z)/16:0) + 2 Oxidized ferredoxin + 2 H2O | cytosol | - | (maker_Scaffold_1346-augustus-gene-0.80) or (maker_Scaffold_89-augustus-gene-0.152) | -
linoleate desaturase (2'-18:3(5Z,9Z,12Z)/18:3(9Z,12Z,15Z)/16:0) | 2'-O-all-cis-5,9,12-octadecatrienoyl-sulfoquinovosyldiacylglycerol (2'-18:3(5,9,12)/18:2(9Z,12Z)/16:0) + 2 Reduced ferredoxin + 2 H+ + O2 => 2'-O-all-cis-5,9,12-octadecatrienoyl-sulfoquinovosyldiacylglycerol (2'-18:3(5,9,12)/18:3(9Z,12Z,15Z)/16:0) + 2 Oxidized ferredoxin + 2 H2O | cytosol | - | (maker_Scaffold_1346-augustus-gene-0.80) or (maker_Scaffold_89-augustus-gene-0.152) | -
UDP-sulfoquinovose synthase | HSO3 + UDP-glucose => H2O + UDP-6-sulfoquinovose | chloroplast | 3.13.1.1 | maker_Scaffold_68-augustus-gene-0.81 | -
phosphatidate phosphatase (16:0/18:1(11z)), chloroplast | H2O + 1-hexadecanoyl,2-(11Z)-octadecenoyl-sn-glycerol 3-phosphate => Phosphate + 1,2-Diacyl-sn-glycerol (1-hexadecanoyl,2-(11Z)-octadecenoyl, 16:0/18:1(11Z)) | chloroplast | - | (maker_Scaffold_1521-augustus-gene-0.24) or (maker_Scaffold_1571-augustus-gene-0.57) | -
diacylglycerol kinase (n-C16:0) | ATP + 1,2-Diacyl-sn-glycerol (dihexadecanoyl, n-C16:0) => ADP + H+ + 1,2-dihexadecanoyl-sn-glycerol 3-phosphate | cytosol | - | (maker_Scaffold_1614-snap-gene-0.26) or (maker_Scaffold_1527-augustus-gene-0.24) | -
phosphatidate phosphatase (n-C16:0) | H2O + 1,2-dihexadecanoyl-sn-glycerol 3-phosphate => Phosphate + 1,2-Diacyl-sn-glycerol (dihexadecanoyl, n-C16:0) | cytosol | - | (maker_Scaffold_1521-augustus-gene-0.24) or (maker_Scaffold_1571-augustus-gene-0.57) | -
diacylglycerol kinase (18:1(11z)/16:0) | ATP + 1,2-Diacyl-sn-glycerol (1-(11Z)-octadecenoyl,2-hexadecanoyl, 18:1(11Z)/16:0) => ADP + H+ + 1-(11Z)-octadecenoyl,2-hexadecanoyl-sn-glycerol 3-phosphate | cytosol | - | (maker_Scaffold_1614-snap-gene-0.26) or (maker_Scaffold_1527-augustus-gene-0.24) | -
phosphatidate phosphatase (18:1(11z)/16:0) | H2O + 1-(11Z)-octadecenoyl,2-hexadecanoyl-sn-glycerol 3-phosphate => Phosphate + 1,2-Diacyl-sn-glycerol (1-(11Z)-octadecenoyl,2-hexadecanoyl, 18:1(11Z)/16:0) | cytosol | - | (maker_Scaffold_1521-augustus-gene-0.24) or (maker_Scaffold_1571-augustus-gene-0.57) | -
diacylglycerol kinase (18:1(9z)/16:0) | ATP + 1,2-Diacyl-sn-glycerol (1-(9Z)-octadecenoyl,2-hexadecanoyl, 18:1(9Z)/16:0) => ADP + H+ + 1-(9Z)-octadecenoyl,2-hexadecanoyl-sn-glycerol 3-phosphate | cytosol | - | (maker_Scaffold_1614-snap-gene-0.26) or (maker_Scaffold_1527-augustus-gene-0.24) | -
phosphatidate phosphatase (18:1(9z)/16:0) | H2O + 1-(9Z)-octadecenoyl,2-hexadecanoyl-sn-glycerol 3-phosphate => Phosphate + 1,2-Diacyl-sn-glycerol (1-(9Z)-octadecenoyl,2-hexadecanoyl, 18:1(9Z)/16:0) | cytosol | - | (maker_Scaffold_1521-augustus-gene-0.24) or (maker_Scaffold_1571-augustus-gene-0.57) | -
diacylglycerol kinase (18:1(9z)/16:1(9z)) | ATP + 1,2-Diacyl-sn-glycerol (1-(9Z)-octadecenoyl,2-(9Z)-hexadecenoyl, 18:1(9Z)/16:1(9Z)) => ADP + H+ + 1-(9Z)-octadecenoyl,2-(9Z)-hexadecenoyl-sn-glycerol 3-phosphate | cytosol | - | (maker_Scaffold_1614-snap-gene-0.26) or (maker_Scaffold_1527-augustus-gene-0.24) | -
phosphatidate phosphatase (18:1(9z)/16:1(9z)) | H2O + 1-(9Z)-octadecenoyl,2-(9Z)-hexadecenoyl-sn-glycerol 3-phosphate => Phosphate + 1,2-Diacyl-sn-glycerol (1-(9Z)-octadecenoyl,2-(9Z)-hexadecenoyl, 18:1(9Z)/16:1(9Z)) | cytosol | - | (maker_Scaffold_1521-augustus-gene-0.24) or (maker_Scaffold_1571-augustus-gene-0.57) | -
diacylglycerol kinase (18:1(11z)/18:1(11z)), chloroplast | ATP + 12dgr18111z18111z => ADP + H+ + pa18111z18111z | chloroplast | - | (maker_Scaffold_1614-snap-gene-0.26) or (maker_Scaffold_1527-augustus-gene-0.24) | -
phosphatidate phosphatase (18:1(11z)/18:1(11z)), chloroplast | H2O + pa18111z18111z => Phosphate + 12dgr18111z18111z | chloroplast | - | (maker_Scaffold_1521-augustus-gene-0.24) or (maker_Scaffold_1571-augustus-gene-0.57) | -